Gut microbiome atlas model msp_0301: Glutathione metabolism
Organism: Faecalibacterium prausnitzii 1 (metagenomic species pangenome msp_0301)
4 reactions.
The model file names no subsystems; reactions are grouped by the subsystem or pathway that their identifiers have in BiGG, VMH, KEGG or MetaCyc, so a group may be only a fragment of its pathway.

- NADP + Isocitrate -> NADPH + CO2 + 2-Oxoglutarate in the cytosol. Isocitrate:NADP+ oxidoreductase (decarboxylating) (EC 1.1.1.42), no gene assigned.
- H2O + GSH <-> L-Glutamate + Cys-Gly in the cytosol. glutathione hydralase (periplasmic) (EC 2.3.2.2, 3.4.11.4), no gene assigned.
- H2O + Cys-Gly <-> Glycine + L-Cysteine in the cytosol. membrane alanyl aminopeptidase (EC 3.4.11.2, 3.4.11.1, 3.4.11.23, 3.4.13.3), no gene assigned.
- S-Adenosylmethioninamine + Cadaverine -> H+ + 5-Methylthioadenosine + Aminopropylcadaverine in the cytosol. S-adenosylmethioninamine:cadaverine 3-aminopropyltransferase (EC 2.5.1.16), no gene assigned.